AGORA2 Acinetobacter lwoffii ERR2221242: Cholesterol metabolism
Organism: Acinetobacter lwoffii ERR2221242
3 reactions and 2 genes.

- Dimethylallyl diphosphate + Isopentenyl diphosphate => Geranyl diphosphate + Diphosphate in the cytosol. Dimethylallyltranstransferase (EC 2.5.1.1), encoded by ERR2221242.contigs.RAST.CDS.824 and unknown genes.
- Geranyl diphosphate + Isopentenyl diphosphate => Farnesyl diphosphate + Diphosphate in the cytosol. Geranyltranstransferase (EC 2.5.1.10), encoded by unknown genes and ERR2221242.contigs.RAST.CDS.824.
- Farnesyl diphosphate + Isopentenyl diphosphate => Diphosphate + trans,trans,cis-Geranylgeranyl diphosphate in the cytosol. Farnesyltranstransferase (Trans, Trans, Cis-Geranylgeranyl Diphosphate-Generating) (EC 2.5.1.-), encoded by ERR2221242.contigs.RAST.CDS.201.

Genes: ERR2221242.contigs.RAST.CDS.824, ERR2221242.contigs.RAST.CDS.201